Carbon fixation in photosynthetic organisms - Zymomonas mobilis subsp. mobilis ATCC 10988
KEGG pathway zmm00710
Organism: Zymomonas mobilis subsp. mobilis ATCC 10988 (Prokaryotes > Bacteria > Alphaproteobacteria > Zymomonas)
The steps and any description are KEGG's general ones. This genome's genes are matched to them by orthology.
Class: Metabolism > Energy metabolism

Reductive pentose phosphate cycle (Calvin cycle) (module M00165, partly present)
Step 1: CO2 + D-Ribulose 1,5-bisphosphate => 3-Phospho-D-glycerate. Reaction R00024. No gene is listed for this step.
Step 2: 3-Phospho-D-glycerate => 3-Phospho-D-glyceroyl phosphate. ATP + 3-Phospho-D-glycerate <=> ADP + 3-Phospho-D-glyceroyl phosphate (R01512, EC 2.7.2.3). Catalysed by phosphoglycerate kinase: Zmob_0660.
Step 3: 3-Phospho-D-glyceroyl phosphate => D-Glyceraldehyde 3-phosphate. D-Glyceraldehyde 3-phosphate + Orthophosphate + NAD+ <=> 3-Phospho-D-glyceroyl phosphate + NADH + H+ (R01061, EC 1.2.1.12). Catalysed by glyceraldehyde 3-phosphate dehydrogenase (phosphorylating): Zmob_0661.
Step 4: D-Glyceraldehyde 3-phosphate <=> Glycerone phosphate (R01015, EC 5.3.1.1). Catalysed by triosephosphate isomerase (TIM): Zmob_0994.
Step 5: D-Glyceraldehyde 3-phosphate + Glycerone phosphate => D-Fructose 1,6-bisphosphate. D-Fructose 1,6-bisphosphate <=> Glycerone phosphate + D-Glyceraldehyde 3-phosphate (R01068, EC 4.1.2.13). Catalysed by fructose-bisphosphate aldolase, class I: Zmob_0659.
Step 6: D-Fructose 1,6-bisphosphate => D-Fructose 6-phosphate. D-Fructose 1,6-bisphosphate + H2O <=> D-Fructose 6-phosphate + Orthophosphate (R00762, EC 3.1.3.11). Catalysed by fructose-1,6-bisphosphatase II / sedoheptulose-1,7-bisphosphatase: Zmob_1009.
Step 7: D-Fructose 6-phosphate + D-Glyceraldehyde 3-phosphate <=> D-Erythrose 4-phosphate + D-Xylulose 5-phosphate (R01067, EC 2.2.1.1). Catalysed by transketolase: Zmob_0662.
Step 8: D-Erythrose 4-phosphate + Glycerone phosphate => Sedoheptulose 1,7-bisphosphate. Sedoheptulose 1,7-bisphosphate <=> Glycerone phosphate + D-Erythrose 4-phosphate (R01829, EC 4.1.2.13). Catalysed by fructose-bisphosphate aldolase, class I: Zmob_0659.
Step 9: From the product of step 7: D-Erythrose 4-phosphate + D-Fructose 6-phosphate => Sedoheptulose 7-phosphate + D-Glyceraldehyde 3-phosphate. Reaction R08575. No gene is listed for this step.
Step 10: From the product of step 8: Sedoheptulose 1,7-bisphosphate => Sedoheptulose 7-phosphate. Sedoheptulose 1,7-bisphosphate + H2O <=> Sedoheptulose 7-phosphate + Orthophosphate (R01845, EC 3.1.3.11, 3.1.3.37). Catalysed by fructose-1,6-bisphosphatase II / sedoheptulose-1,7-bisphosphatase: Zmob_1009.
Step 11: Sedoheptulose 7-phosphate + D-Glyceraldehyde 3-phosphate <=> D-Ribose 5-phosphate + D-Xylulose 5-phosphate (R01641, EC 2.2.1.1). Catalysed by transketolase: Zmob_0662.
Step 12: D-Ribose 5-phosphate <=> D-Ribulose 5-phosphate (R01056, EC 5.3.1.6). Catalysed by ribose 5-phosphate isomerase B: Zmob_0131.
Step 13: From the product of step 11: D-Xylulose 5-phosphate => D-Ribulose 5-phosphate. D-Ribulose 5-phosphate <=> D-Xylulose 5-phosphate (R01529, EC 5.1.3.1). Catalysed by ribulose-phosphate 3-epimerase: Zmob_1180.
Step 14: D-Ribulose 5-phosphate => D-Ribulose 1,5-bisphosphate. Reaction R01523. No gene is listed for this step.

Further reactions
- Phosphoenolpyruvate => Oxaloacetate. Orthophosphate + Oxaloacetate <=> H2O + Phosphoenolpyruvate + CO2 (R00345, EC 4.1.1.31). Catalysed by phosphoenolpyruvate carboxylase: Zmob_1625.
